Pathway: Biosynthesis of cofactors - Brevibacillus parabrevis (part 2 of 2)
KEGG pathway bpab01240
Organism: Brevibacillus parabrevis (Prokaryotes > Bacteria > Bacilli > Brevibacillus)
Derived from the reference map by orthology, which does not show that the pathway is active here.

Cobalamin biosynthesis, cobyrinate a,c-diamide => cobalamin (module M00122, partly present)
4. Adenosyl cobinamide => Adenosyl cobinamide phosphate. Adenosyl cobinamide + ATP <=> Adenosyl cobinamide phosphate + ADP (R05221, EC 2.7.1.156). Catalysed by adenosylcobinamide kinase / adenosylcobinamide-phosphate guanylyltransferase: cobU (PSE45_06185), cobU (PSE45_18270). Alternatively: Adenosyl cobinamide + GTP <=> Adenosyl cobinamide phosphate + GDP (R06558, EC 2.7.1.156). Catalysed by adenosylcobinamide kinase / adenosylcobinamide-phosphate guanylyltransferase: cobU.
- Alternative to steps 3-4: Adenosyl cobyrinate hexaamide => Adenosyl cobinamide phosphate. Adenosyl cobyrinate hexaamide + D-1-Aminopropan-2-ol O-phosphate + ATP <=> Adenosyl cobinamide phosphate + ADP + Orthophosphate (R06529, EC 6.3.1.10). Catalysed by adenosylcobinamide-phosphate synthase: cbiB.
5. Adenosyl cobinamide phosphate => Adenosine-GDP-cobinamide. Adenosyl cobinamide phosphate + GTP <=> Adenosine-GDP-cobinamide + Diphosphate (R05222, EC 2.7.7.62). Catalysed by adenosylcobinamide kinase / adenosylcobinamide-phosphate guanylyltransferase: cobU.
6. New starting compound: Dimethylbenzimidazole => N1-(5-Phospho-alpha-D-ribosyl)-5,6-dimethylbenzimidazole. Nicotinate D-ribonucleotide + Dimethylbenzimidazole <=> Nicotinate + N1-(5-Phospho-alpha-D-ribosyl)-5,6-dimethylbenzimidazole + H+ (R04148, EC 2.4.2.21). Catalysed by nicotinate-nucleotide--dimethylbenzimidazole phosphoribosyltransferase: cobT (PSE45_06260).
7. N1-(5-Phospho-alpha-D-ribosyl)-5,6-dimethylbenzimidazole => alpha-Ribazole. Reaction R04594. No gene is listed for this step.
8. Adenosine-GDP-cobinamide + alpha-Ribazole => Cobamide coenzyme. Cobamide coenzyme + GMP <=> Adenosine-GDP-cobinamide + alpha-Ribazole (R05223, EC 2.7.8.26). Catalysed by adenosylcobinamide-GDP ribazoletransferase: cobS (PSE45_06190).

Riboflavin biosynthesis, plants and bacteria, GTP => riboflavin/FMN/FAD (module M00125, partly present)
1. GTP => 2,5-Diamino-6-(5-phospho-D-ribosylamino)pyrimidin-4(3H)-one. GTP + 4 H2O <=> Formate + 2,5-Diamino-6-(5-phospho-D-ribosylamino)pyrimidin-4(3H)-one + 2 Orthophosphate (R00425, EC 3.5.4.25). Catalysed by 3,4-dihydroxy 2-butanone 4-phosphate synthase / GTP cyclohydrolase II: PSE45_22920.
2. 2,5-Diamino-6-(5-phospho-D-ribosylamino)pyrimidin-4(3H)-one => 5-Amino-6-(5'-phosphoribosylamino)uracil. 2,5-Diamino-6-(5-phospho-D-ribosylamino)pyrimidin-4(3H)-one + H2O <=> 5-Amino-6-(5'-phosphoribosylamino)uracil + Ammonia (R03459, EC 3.5.4.26). Catalysed by diaminohydroxyphosphoribosylaminopyrimidine deaminase / 5-amino-6-(5-phosphoribosylamino)uracil reductase: ribD (PSE45_22930).
3. 5-Amino-6-(5'-phosphoribosylamino)uracil => 5-Amino-6-(5'-phospho-D-ribitylamino)uracil. 5-Amino-6-(5'-phospho-D-ribitylamino)uracil + NADP+ <=> 5-Amino-6-(5'-phosphoribosylamino)uracil + NADPH + H+ (R03458, EC 1.1.1.193). Catalysed by diaminohydroxyphosphoribosylaminopyrimidine deaminase / 5-amino-6-(5-phosphoribosylamino)uracil reductase: ribD.
4. 5-Amino-6-(5'-phospho-D-ribitylamino)uracil => 5-Amino-6-(1-D-ribitylamino)uracil. Reaction R07280. No gene is listed for this step.
5. New starting compound: D-Ribulose 5-phosphate => L-3,4-Dihydroxybutan-2-one 4-phosphate. D-Ribulose 5-phosphate <=> L-3,4-Dihydroxybutan-2-one 4-phosphate + Formate (R07281, EC 4.1.99.12). Catalysed by 3,4-dihydroxy 2-butanone 4-phosphate synthase / GTP cyclohydrolase II: PSE45_22920.
6. 5-Amino-6-(1-D-ribitylamino)uracil + L-3,4-Dihydroxybutan-2-one 4-phosphate => 6,7-Dimethyl-8-(D-ribityl)lumazine. 5-Amino-6-(1-D-ribitylamino)uracil + L-3,4-Dihydroxybutan-2-one 4-phosphate <=> 6,7-Dimethyl-8-(D-ribityl)lumazine + 2 H2O + Orthophosphate (R04457, EC 2.5.1.78). Catalysed by 6,7-dimethyl-8-ribityllumazine synthase: ribE (PSE45_22915).
7. 6,7-Dimethyl-8-(D-ribityl)lumazine => Riboflavin. 2 6,7-Dimethyl-8-(D-ribityl)lumazine <=> Riboflavin + 5-Amino-6-(1-D-ribitylamino)uracil (R00066, EC 2.5.1.9). Catalysed by riboflavin synthase: PSE45_22925.
8. Riboflavin => FMN. ATP + Riboflavin <=> ADP + FMN (R00549, EC 2.7.1.26). Catalysed by riboflavin kinase / FMN adenylyltransferase: PSE45_16175.
9. FMN => FAD. ATP + FMN <=> Diphosphate + FAD (R00161, EC 2.7.7.2). Catalysed by riboflavin kinase / FMN adenylyltransferase: PSE45_16175.

Thiamine biosynthesis, prokaryotes, AIR (+ DXP/glycine) => TMP/TPP (module M00895, partly present)
1. Sulfur-carrier protein => Adenylyl-[sulfur-carrier protein]. Reaction R07459. No gene is listed for this step.
2. Adenylyl-[sulfur-carrier protein] => Thiocarboxy-[sulfur-carrier protein]. [Enzyme]-S-sulfanylcysteine + Adenylyl-[sulfur-carrier protein] + Reduced acceptor <=> AMP + Thiocarboxy-[sulfur-carrier protein] + [Enzyme]-cysteine + Acceptor (R07461, EC 2.8.1.4). Catalysed by tRNA uracil 4-sulfurtransferase: thiI (PSE45_19285).
3. New starting compound: Glycine => Iminoglycine. Glycine + Oxygen <=> Iminoglycine + Hydrogen peroxide (R07463, EC 1.4.3.19). Catalysed by glycine oxidase: thiO (PSE45_04610).
4. 1-Deoxy-D-xylulose 5-phosphate + Iminoglycine + Thiocarboxy-[sulfur-carrier protein] => 2-[(2R,5Z)-2-Carboxy-4-methylthiazol-5(2H)-ylidene]ethyl phosphate. 1-Deoxy-D-xylulose 5-phosphate + Iminoglycine + Thiocarboxy-[sulfur-carrier protein] <=> 2-[(2R,5Z)-2-Carboxy-4-methylthiazol-5(2H)-ylidene]ethyl phosphate + Sulfur-carrier protein + 2 H2O (R10247, EC 2.8.1.10). Catalysed by thiazole synthase: PSE45_13850.
5. 2-[(2R,5Z)-2-Carboxy-4-methylthiazol-5(2H)-ylidene]ethyl phosphate <=> 2-(2-Carboxy-4-methylthiazol-5-yl)ethyl phosphate (R09977, EC 5.3.99.10). Catalysed by thiazole tautomerase (transcriptional regulator TenI): PSE45_15250.
6. New starting compound: Aminoimidazole ribotide => 4-Amino-2-methyl-5-(phosphooxymethyl)pyrimidine. Aminoimidazole ribotide + S-Adenosyl-L-methionine <=> 4-Amino-2-methyl-5-(phosphooxymethyl)pyrimidine + 5'-Deoxyadenosine + L-Methionine + Formate + CO (R03472, EC 4.1.99.17). Catalysed by phosphomethylpyrimidine synthase: thiC (PSE45_16755).
7. 4-Amino-2-methyl-5-(phosphooxymethyl)pyrimidine => 4-Amino-5-hydroxymethyl-2-methylpyrimidine diphosphate. ATP + 4-Amino-2-methyl-5-(phosphooxymethyl)pyrimidine <=> ADP + 4-Amino-5-hydroxymethyl-2-methylpyrimidine diphosphate (R04509, EC 2.7.4.7). Catalysed by hydroxymethylpyrimidine/phosphomethylpyrimidine kinase: thiD (PSE45_10470).
8. 4-Amino-5-hydroxymethyl-2-methylpyrimidine diphosphate + 2-(2-Carboxy-4-methylthiazol-5-yl)ethyl phosphate => Thiamin monophosphate. 4-Amino-5-hydroxymethyl-2-methylpyrimidine diphosphate + 2-(2-Carboxy-4-methylthiazol-5-yl)ethyl phosphate <=> Thiamin monophosphate + Diphosphate + CO2 (R10712, EC 2.5.1.3). Catalysed by thiamine-phosphate pyrophosphorylase: thiE (PSE45_15245).
9. Thiamin monophosphate => Thiamin diphosphate. ATP + Thiamin monophosphate <=> ADP + Thiamin diphosphate (R00617, EC 2.7.4.16). Catalysed by thiamine-monophosphate kinase: thiL (PSE45_02925).

Cobalamin biosynthesis, aerobic, uroporphyrinogen III => precorrin 2 => cobyrinate a,c-diamide (module M00925, partly present)
1. Uroporphyrinogen III => Precorrin 2. Reaction R03194 (cobA), as in step 1 of module M00924.
2. Precorrin 2 => Precorrin 3A. S-Adenosyl-L-methionine + Precorrin 2 <=> S-Adenosyl-L-homocysteine + Precorrin 3A + H+ (R03948, EC 2.1.1.130). Catalysed by precorrin-2/cobalt-factor-2 C20-methyltransferase: cobI.
3. Precorrin 3A => Precorrin 3B. Reaction R05217. No gene is listed for this step.
4. Precorrin 3B => Precorrin 4. Reaction R05180. No gene is listed for this step.
5. Precorrin 4 => Precorrin 5. S-Adenosyl-L-methionine + Precorrin 4 <=> S-Adenosyl-L-homocysteine + Precorrin 5 (R05181, EC 2.1.1.133). Catalysed by precorrin-4/cobalt-precorrin-4 C11-methyltransferase: cobM.
6. Precorrin 5 => Precorrin 6X. Reaction R05219. No gene is listed for this step.
7. Precorrin 6X => Precorrin 6Y. Precorrin 6Y + NADP+ <=> Precorrin 6X + NADPH + H+ (R05150, EC 1.3.1.54). Catalysed by precorrin-6A/cobalt-precorrin-6A reductase: cobK.
8. Precorrin 6Y => Precorrin 8X. 2 S-Adenosyl-L-methionine + Precorrin 6Y <=> 2 S-Adenosyl-L-homocysteine + Precorrin 8X + CO2 (R05149, EC 2.1.1.132). Catalysed by precorrin-6B C5,15-methyltransferase / cobalt-precorrin-6B C5,C15-methyltransferase: cbiE.
9. Precorrin 8X <=> Hydrogenobyrinate (R05177, EC 5.4.99.61). Catalysed by precorrin-8X/cobalt-precorrin-8 methylmutase: PSE45_06220.
10. Hydrogenobyrinate => Hydrogenobyrinate a,c diamide. Hydrogenobyrinate + 2 L-Glutamine + 2 ATP + 2 H2O <=> Hydrogenobyrinate a,c diamide + 2 Orthophosphate + 2 L-Glutamate + 2 ADP (R05224, EC 6.3.5.9). Catalysed by cobyrinic acid a,c-diamide synthase: PSE45_06250.
11. Hydrogenobyrinate a,c diamide => Cob(II)yrinate a,c diamide. Reaction R05227. No gene is listed for this step.

NAD biosynthesis, tryptophan => quinolinate => NAD (module M00912, partly present)
1. L-Tryptophan => L-Formylkynurenine. L-Tryptophan + Oxygen <=> L-Formylkynurenine (R00678, EC 1.13.11.11). Catalysed by tryptophan 2,3-dioxygenase: kynA (PSE45_13480).
2. L-Formylkynurenine => L-Kynurenine. L-Formylkynurenine + H2O <=> Formate + L-Kynurenine (R01959, EC 3.5.1.9). Catalysed by arylformamidase: PSE45_17350, kynB (PSE45_17370).
3. L-Kynurenine => 3-Hydroxy-L-kynurenine. Reaction R01960. No gene is listed for this step.
4. 3-Hydroxy-L-kynurenine => 3-Hydroxyanthranilate. 3-Hydroxy-L-kynurenine + H2O <=> 3-Hydroxyanthranilate + L-Alanine (R02668, EC 3.7.1.3). Catalysed by kynureninase: kynU (PSE45_08165).
5. 3-Hydroxyanthranilate => 2-Amino-3-carboxymuconate semialdehyde. 3-Hydroxyanthranilate + Oxygen <=> 2-Amino-3-carboxymuconate semialdehyde (R02665, EC 1.13.11.6). Catalysed by 3-hydroxyanthranilate 3,4-dioxygenase: PSE45_08120.
6. 2-Amino-3-carboxymuconate semialdehyde => Quinolinate. Quinolinate + H2O <=> 2-Amino-3-carboxymuconate semialdehyde (R04293). Non-enzymatic.
7. Quinolinate => Nicotinate D-ribonucleotide. Reaction R03348 (nadC), as in step 3 of module M00115.
8. Nicotinate D-ribonucleotide => Deamino-NAD+. Reaction R03005 (nadD, PSE45_09840), as in step 4 of module M00115.
9. Deamino-NAD+ => NAD+. Reaction R00189 (nadE), as in step 5 of module M00115.

De novo pyrimidine biosynthesis, glutamine (+ PRPP) => UMP (module M00051, partly present)
1. L-Glutamine => Carbamoyl phosphate. 2 ATP + L-Glutamine + HCO3- + H2O <=> 2 ADP + Orthophosphate + L-Glutamate + Carbamoyl phosphate (R00575, EC 6.3.5.5). Catalysed by carbamoyl-phosphate synthase large subunit: carB (PSE45_17405), PSE45_19860, carB (PSE45_25395); carbamoyl-phosphate synthase small subunit: PSE45_17410, PSE45_25400.
2. Carbamoyl phosphate => N-Carbamoyl-L-aspartate. Carbamoyl phosphate + L-Aspartate <=> Orthophosphate + N-Carbamoyl-L-aspartate (R01397, EC 2.1.3.2). Catalysed by aspartate carbamoyltransferase catalytic subunit: PSE45_17420.
3. N-Carbamoyl-L-aspartate => (S)-Dihydroorotate. (S)-Dihydroorotate + H2O <=> N-Carbamoyl-L-aspartate (R01993, EC 3.5.2.3). Catalysed by dihydroorotase: PSE45_17415.
4. (S)-Dihydroorotate => Orotate. (S)-Dihydroorotate + Quinone <=> Orotate + Hydroquinone (R01868, EC 1.3.5.2). Catalysed by dihydroorotate dehydrogenase: PSE45_23535.
5. Orotate + 5-Phospho-alpha-D-ribose 1-diphosphate => Orotidine 5'-phosphate. Orotidine 5'-phosphate + Diphosphate <=> Orotate + 5-Phospho-alpha-D-ribose 1-diphosphate (R01870, EC 2.4.2.10). Catalysed by orotate phosphoribosyltransferase: pyrE (PSE45_17395).
6. Orotidine 5'-phosphate => UMP. Orotidine 5'-phosphate <=> UMP + CO2 (R00965, EC 4.1.1.23). Catalysed by orotidine-5'-phosphate decarboxylase: pyrF (PSE45_17400).

Menaquinone biosynthesis, futalosine pathway (module M00930, partly present)
1. Chorismate => 3-[(1-Carboxyvinyl)oxy]benzoate. Chorismate <=> 3-[(1-Carboxyvinyl)oxy]benzoate + H2O (R10666, EC 4.2.1.151). Catalysed by chorismate dehydratase: PSE45_12220.
2. 3-[(1-Carboxyvinyl)oxy]benzoate => 6-Amino-6-deoxyfutalosine. S-Adenosyl-L-methionine + 3-[(1-Carboxyvinyl)oxy]benzoate + H2O <=> 6-Amino-6-deoxyfutalosine + L-Methionine + HCO3- (R10667, EC 2.5.1.120). Catalysed by aminodeoxyfutalosine synthase: mqnE (PSE45_22695).
3. 6-Amino-6-deoxyfutalosine => Futalosine. Reaction R10695. No gene is listed for this step.
4. Futalosine => Dehypoxanthine futalosine. Futalosine + H2O <=> Dehypoxanthine futalosine + Hypoxanthine (R08587, EC 3.2.2.26). Catalysed by futalosine hydrolase: PSE45_04840.
5. Dehypoxanthine futalosine => Cyclic dehypoxanthine futalosine. Dehypoxanthine futalosine + S-Adenosyl-L-methionine <=> Cyclic dehypoxanthine futalosine + 5'-Deoxyadenosine + L-Methionine (R08588, EC 1.21.98.1). Catalysed by cyclic dehypoxanthinyl futalosine synthase: mqnC (PSE45_08000).
6. Cyclic dehypoxanthine futalosine => 1,4-Dihydroxy-6-naphthoate. Cyclic dehypoxanthine futalosine <=> 1,4-Dihydroxy-6-naphthoate + Glycerone (R08589, EC 4.1.99.29). Catalysed by 5,8-dihydroxy-2-naphthoate synthase: PSE45_04845.

Further reactions
- (1R,6R)-6-Hydroxy-2-succinylcyclohexa-2,4-diene-1-carboxylate => 2-Succinylbenzoate. 2-Succinylbenzoate + H2O <=> (1R,6R)-6-Hydroxy-2-succinylcyclohexa-2,4-diene-1-carboxylate (R04031, EC 4.2.1.113). Catalysed by o-succinylbenzoate synthase: menC (PSE45_02195), menC (PSE45_19360).
- Demethylmenaquinol => Menaquinol. Demethylmenaquinol + S-Adenosyl-L-methionine <=> Menaquinol + S-Adenosyl-L-homocysteine (R09736, EC 2.1.1.163). Catalysed by demethylmenaquinone methyltransferase / 2-methoxy-6-polyprenyl-1,4-benzoquinol methylase: PSE45_12205.
- 4-Hydroxybenzoate + all-trans-Polyprenyl diphosphate => 4-Hydroxy-3-polyprenylbenzoate. all-trans-Polyprenyl diphosphate + 4-Hydroxybenzoate <=> 4-Hydroxy-3-polyprenylbenzoate + Diphosphate (R05000, EC 2.5.1.39). Catalysed by 4-hydroxybenzoate polyprenyltransferase: ubiA (PSE45_12210).
- 4-Hydroxy-3-polyprenylbenzoate => 2-Polyprenylphenol. 2-Polyprenylphenol + CO2 <=> 4-Hydroxy-3-polyprenylbenzoate (R04985, EC 4.1.1.98). Catalysed by flavin prenyltransferase: PSE45_12215.
- 2-Methoxy-6-all-trans-polyprenyl-1,4-benzoquinol => 5-Methoxy-2-methyl-3-(all-trans-polyprenyl)benzene-1,4-diol. S-Adenosyl-L-methionine + 2-Methoxy-6-all-trans-polyprenyl-1,4-benzoquinol <=> S-Adenosyl-L-homocysteine + 5-Methoxy-2-methyl-3-(all-trans-polyprenyl)benzene-1,4-diol (R09737, EC 2.1.1.201). Catalysed by demethylmenaquinone methyltransferase / 2-methoxy-6-polyprenyl-1,4-benzoquinol methylase: PSE45_12205.
- UDP-glucose => UDP-glucuronate. UDP-glucose + H2O + 2 NAD+ <=> UDP-glucuronate + 2 NADH + 2 H+ (R00286, EC 1.1.1.22). Catalysed by UDPglucose 6-dehydrogenase: PSE45_12510.
- Thiamin monophosphate => Thiamine. Thiamin monophosphate + H2O <=> Thiamine + Orthophosphate (R02135, EC 3.1.3.1). Catalysed by alkaline phosphatase: PSE45_24130.
- Thiamine => Thiamin diphosphate. ATP + Thiamine <=> AMP + Thiamin diphosphate (R00619, EC 2.7.6.2). Catalysed by thiamine pyrophosphokinase: PSE45_26325.
- Phosphoenolpyruvate => (2R)-O-Phospho-3-sulfolactate. (2R)-O-Phospho-3-sulfolactate <=> Sulfite + Phosphoenolpyruvate (R07476, EC 4.4.1.19). Catalysed by phosphosulfolactate synthase: PSE45_11475.
- (2R)-O-Phospho-3-sulfolactate => (2R)-3-Sulfolactate. (2R)-O-Phospho-3-sulfolactate + H2O <=> (2R)-3-Sulfolactate + Orthophosphate (R05789, EC 3.1.3.71). Catalysed by 2-phosphosulfolactate phosphatase: PSE45_11470.
- 3-Aminopropanal => beta-Alanine. 3-Aminopropanal + NAD+ + H2O <=> beta-Alanine + NADH + H+ (R00904, EC 1.2.1.3). Catalysed by aldehyde dehydrogenase (NAD+): PSE45_14960.
- 8-Amino-7-(carboxyamino)nonanoate => Dethiobiotin. 8-Amino-7-(carboxyamino)nonanoate + ATP <=> Dethiobiotin + ADP + Orthophosphate (R12934, EC 6.3.3.3). Catalysed by dethiobiotin synthetase: bioD.
- [Lipoyl-carrier protein E2]-N6-octanoyl-L-lysine => Enzyme N6-(dihydrolipoyl)lysine. [Lipoyl-carrier protein E2]-N6-octanoyl-L-lysine + [Fe-S] cluster scaffold protein carrying a [4Fe-4S]2+ cluster + 2 S-Adenosyl-L-methionine + 2 Reduced [2Fe-2S] ferredoxin + 8 H+ <=> Enzyme N6-(dihydrolipoyl)lysine + [Fe-S] cluster scaffold protein + 2 Hydrogen sulfide + 4 Fe2+ + 2 L-Methionine + 2 5'-Deoxyadenosine + 2 Oxidized [2Fe-2S] ferredoxin (R12423, EC 2.8.1.8). Catalysed by lipoyl synthase: lipA.
- D-Ribose 5-phosphate + D-Glyceraldehyde 3-phosphate + L-Glutamine => Pyridoxal phosphate. D-Ribose 5-phosphate + D-Glyceraldehyde 3-phosphate + L-Glutamine <=> Pyridoxal phosphate + L-Glutamate + 3 H2O + Orthophosphate (R10089, EC 4.3.3.6). Catalysed by pyridoxal 5'-phosphate synthase pdxS subunit: pdxS (PSE45_00235); pyridoxal 5'-phosphate synthase pdxT subunit: pdxT (PSE45_00240).
- 4-Amino-4-deoxychorismate => 4-Aminobenzoate. 4-Amino-4-deoxychorismate <=> 4-Aminobenzoate + Pyruvate (R05553, EC 4.1.3.38). Catalysed by 4-amino-4-deoxychorismate lyase: pabC (PSE45_01150).
- Phylloquinone => Phylloquinol. Phylloquinone + NADH + H+ <=> Phylloquinol + NAD+ (R03816, EC 1.6.5.2). Catalysed by NAD(P)H dehydrogenase (quinone): PSE45_10390.
- Heme => Heme O. Heme + H2O + trans,trans-Farnesyl diphosphate <=> Heme O + Diphosphate (R07411, EC 2.5.1.141). Catalysed by heme o synthase: cyoE (PSE45_23800), cyoE (PSE45_24740).
- Heme O => Heme A. Heme O + H2O + 2 Acceptor <=> Heme A + 2 Reduced acceptor (R07412, EC 1.17.99.9). Catalysed by heme a synthase: PSE45_23795.
- GTP => 7,8-Dihydroneopterin 3'-triphosphate. GTP + H2O <=> 7,8-Dihydroneopterin 3'-triphosphate + Formate (R00424, EC 3.5.4.16). Catalysed by GTP cyclohydrolase IA: folE.
- 7,8-Dihydroneopterin 3'-triphosphate => 6-Pyruvoyltetrahydropterin. 7,8-Dihydroneopterin 3'-triphosphate <=> 6-Pyruvoyltetrahydropterin + Triphosphate (R04286, EC 4.2.3.12). Catalysed by 6-pyruvoyltetrahydropterin/6-carboxytetrahydropterin synthase: queD (PSE45_21455).
- 4-Methyl-5-(2-phosphooxyethyl)thiazole + 4-Amino-5-hydroxymethyl-2-methylpyrimidine diphosphate => Thiamin monophosphate. 4-Amino-5-hydroxymethyl-2-methylpyrimidine diphosphate + 4-Methyl-5-(2-phosphooxyethyl)thiazole <=> Diphosphate + Thiamin monophosphate (R03223, EC 2.5.1.3). Catalysed by thiamine-phosphate pyrophosphorylase: thiE.
- Menaquinone => Menaquinol. Menaquinone + H+ + NADH <=> Menaquinol + NAD+ (R02964, EC 1.6.5.2). Catalysed by NAD(P)H dehydrogenase (quinone): PSE45_10390.
- NAD+ => NADP+. ATP + NAD+ <=> ADP + NADP+ (R00104, EC 2.7.1.23). Catalysed by NAD+ kinase: PSE45_04625, PSE45_11600.
- Dihydrofolate <=> Folate. Dihydrofolate + NAD+ <=> Folate + NADH + H+ (R02235, EC 1.5.1.3). Catalysed by dihydrofolate reductase: PSE45_20510.
- Folate => Tetrahydrofolate. Tetrahydrofolate + 2 NAD+ <=> Folate + 2 NADH + 2 H+ (R00937, EC 1.5.1.3). Catalysed by dihydrofolate reductase: PSE45_20510.
- Tetrahydrofolate <=> THF-L-glutamate. ATP + Tetrahydrofolate + L-Glutamate <=> ADP + Orthophosphate + THF-L-glutamate (R00942, EC 6.3.2.17). Catalysed by dihydrofolate synthase / folylpolyglutamate synthase: PSE45_09125.
- Folate => Tetrahydrofolate. Tetrahydrofolate + 2 NADP+ <=> Folate + 2 NADPH + 2 H+ (R00940, EC 1.5.1.3). Catalysed by dihydrofolate reductase: PSE45_20510.
- Dihydrofolate <=> Folate. Dihydrofolate + NADP+ <=> Folate + NADPH + H+ (R02236, EC 1.5.1.3). Catalysed by dihydrofolate reductase: PSE45_20510.
- UDP-glucuronate <=> UDP-D-galacturonate (R01385, EC 5.1.3.6). Catalysed by UDP-glucuronate 4-epimerase: PSE45_19940.
- Thiamine => 5-(2-Hydroxyethyl)-4-methylthiazole + 4-Amino-5-hydroxymethyl-2-methylpyrimidine. Thiamine + H2O <=> 4-Amino-5-hydroxymethyl-2-methylpyrimidine + 5-(2-Hydroxyethyl)-4-methylthiazole + H+ (R02133, EC 3.5.99.2). Catalysed by thiaminase (transcriptional activator TenA): tenA (PSE45_13860).
- 4-Amino-5-hydroxymethyl-2-methylpyrimidine => 4-Amino-2-methyl-5-(phosphooxymethyl)pyrimidine. ATP + 4-Amino-5-hydroxymethyl-2-methylpyrimidine <=> ADP + 4-Amino-2-methyl-5-(phosphooxymethyl)pyrimidine (R03471, EC 2.7.1.49). Catalysed by hydroxymethylpyrimidine/phosphomethylpyrimidine kinase: thiD.
- 5-(2-Hydroxyethyl)-4-methylthiazole => 4-Methyl-5-(2-phosphooxyethyl)thiazole. ATP + 5-(2-Hydroxyethyl)-4-methylthiazole <=> ADP + 4-Methyl-5-(2-phosphooxyethyl)thiazole (R04448, EC 2.7.1.50). Catalysed by hydroxyethylthiazole kinase: thiM (PSE45_18230).
- Enzyme N6-(dihydrolipoyl)lysine <=> Enzyme N6-(lipoyl)lysine. Enzyme N6-(dihydrolipoyl)lysine + NAD+ <=> Enzyme N6-(lipoyl)lysine + NADH + H+ (R07618, EC 1.8.1.4). Catalysed by dihydrolipoyl dehydrogenase: lpdA (PSE45_07365), lpdA (PSE45_11710), lpdA (PSE45_14865), lpdA (PSE45_15610), lpdA (PSE45_27530).
- Pyridoxal <=> Pyridoxal phosphate. ATP + Pyridoxal <=> ADP + Pyridoxal phosphate (R00174, EC 2.7.1.35). Catalysed by pyridoxine kinase: pdxK (PSE45_18095).
- L-Methionine => S-Adenosyl-L-methionine. Orthophosphate + Diphosphate + S-Adenosyl-L-methionine <=> ATP + L-Methionine + H2O (R00177, EC 2.5.1.6). Catalysed by S-adenosylmethionine synthetase: metK (PSE45_25640).
- Nicotinate => Nicotinate D-ribonucleotide. Nicotinate D-ribonucleotide + Diphosphate + ADP + Orthophosphate <=> Nicotinate + 5-Phospho-alpha-D-ribose 1-diphosphate + ATP + H2O + H+ (R01724, EC 6.3.4.21). Catalysed by nicotinate phosphoribosyltransferase: PSE45_04420.
- Cob(I)alamin => Cobamide coenzyme. ATP + Cob(I)alamin <=> Triphosphate + Cobamide coenzyme (R01492, EC 2.5.1.17). Catalysed by cob(I)alamin adenosyltransferase: PSE45_05270; cob(I)alamin adenosyltransferase: cobO.
- Pyridoxine <=> Pyridoxine phosphate. ATP + Pyridoxine <=> ADP + Pyridoxine phosphate (R01909, EC 2.7.1.35). Catalysed by pyridoxine kinase: pdxK.
- 3-(4-Hydroxyphenyl)pyruvate => Homogentisate. 3-(4-Hydroxyphenyl)pyruvate + Oxygen <=> Homogentisate + CO2 (R02521, EC 1.13.11.27). Catalysed by 4-hydroxyphenylpyruvate dioxygenase: hppD (PSE45_20345).
- L-Cysteine => [Enzyme]-S-sulfanylcysteine. [Enzyme]-cysteine + L-Cysteine <=> [Enzyme]-S-sulfanylcysteine + L-Alanine (R07460, EC 2.8.1.7). Catalysed by cysteine desulfurase: PSE45_09485, PSE45_19290.
- Reduced FMN => Dimethylbenzimidazole. Reduced FMN + Oxygen <=> Dimethylbenzimidazole + D-Erythrose 4-phosphate + H2O (R09083, EC 1.13.11.79). Catalysed by 5,6-dimethylbenzimidazole synthase: bluB (PSE45_07515).
- Octanoic acid => [Lipoyl-carrier protein E2]-N6-octanoyl-L-lysine. ATP + Octanoic acid + Lipoyl-carrier protein E2 <=> [Lipoyl-carrier protein E2]-N6-octanoyl-L-lysine + AMP + Diphosphate (R12429, EC 6.3.1.20). Catalysed by lipoate---protein ligase: PSE45_22140.
- 7,8-Dihydrobiopterin => Tetrahydrobiopterin. Tetrahydrobiopterin + NADP+ <=> 7,8-Dihydrobiopterin + NADPH + H+ (R11765, EC 1.5.1.3). Catalysed by dihydrofolate reductase: PSE45_20510.
- THF-polyglutamate <=> THF-polyglutamate. ATP + THF-polyglutamate(n) + L-Glutamate <=> ADP + Orthophosphate + THF-polyglutamate(n+1) (R04241, EC 6.3.2.17). Catalysed by dihydrofolate synthase / folylpolyglutamate synthase: PSE45_09125.

Modules complete in this genome
- Tetrahydrofolate biosynthesis, GTP => THF (M00126)
- Adenine ribonucleotide biosynthesis, IMP => ADP,ATP (M00049)
- Pyrimidine ribonucleotide biosynthesis, UMP => UDP/UTP,CDP/CTP (M00052)
- C1-unit interconversion, prokaryotes (M00140)
- NAD biosynthesis, aspartate => quinolinate => NAD (M00115)
- Pantothenate biosynthesis, valine/L-aspartate => pantothenate (M00119)
- Coenzyme A biosynthesis, pantothenate => CoA (M00120)
- Biotin biosynthesis, pimeloyl-ACP/CoA => biotin (M00123)
- Pimeloyl-ACP biosynthesis, BioC-BioH pathway, malonyl-ACP => pimeloyl-ACP (M00572)
- Lipoic acid biosynthesis, animals and bacteria, octanoyl-ACP => dihydrolipoyl-H => dihydrolipoyl-E2 (M00883)
- Molybdenum cofactor biosynthesis, GTP => molybdenum cofactor (M00880)
- Heme biosynthesis, bacteria, glutamyl-tRNA => coproporphyrin III => heme (M00926)
- Pyridoxal phosphate biosynthesis, R5P + glyceraldehyde-3P + glutamine => pyridoxal-P (M00916)
